AGORA2 Campylobacter jejuni subsp jejuni 1997 11: Zeatin biosynthesis
Organism: Campylobacter jejuni subsp jejuni 1997 11
4 reactions and 4 genes.

reaction | equation | compartment | EC | gene rule | PMID
2-Isopentenyl-diphosphate:ATP delta2-isopentenyltransferase | ATP + Dimethylallyl diphosphate + proton <=> Isopentenyladenosine-5-triphosphate + Diphosphate | cytosol | - | WP_002855124.1 or CJE23_RS01800 | -
O-Acetyl-L-serine acetate-lyase (adding N6-substituted adenine) | O-Acetyl-L-serine + trans-Zeatin <=> Acetate + proton + Lupinate | cytosol | - | WP_002857190.1 | -
2-Isopentenyl-diphosphate:ADP delta2-isopentenyltransferase | ADP + Dimethylallyl diphosphate + proton <=> Isopnetenyladenosine-5-diphosphate + Diphosphate | cytosol | - | WP_002855124.1 or CJE23_RS01800 | -
Thiazole tautomerase (TenI) | 2-[(2R,5Z)-2-Carboxy-4-methylthiazol-5(2H)-ylidene]ethyl phosphate <=> 4-Methyl-5-[2-(phosphonooxy)ethyl]-1,3-thiazole-2-carboxylate | cytosol | - | 889225.3.933_3.peg | -